Lactobacillus paracasei strain KL1 (Tjmoutinho/Lactobacillus): Glyoxylate and dicarboxylate metabolism
Organism: Lacticaseibacillus paracasei
7 reactions and 8 genes.
The model file names no subsystems; reactions are grouped by the subsystem or pathway that their identifiers have in BiGG, VMH, KEGG or MetaCyc, so a group may be only a fragment of its pathway.

reaction | equation | compartment | EC | gene rule | PMID
rxn00908_c: glycine synthase | NAD + Glycine + Tetrahydrofolate ⇌ NADH + CO2 + NH3 + 5-10-Methylenetetrahydrofolate | cytosol | 1.4.4.2, 1.8.1.4, 2.1.2.10 | 1597_._28_._peg_._684 | -
rxn00328_c: 4-hydroxy-2-oxoglutarate glyoxylate-lyase (pyruvate-forming) | 4-Hydroxy-2-oxoglutarate ⇌ Pyruvate + Glyoxalate | cytosol | 4.1.3.16, 4.1.3.42 | 1597_._28_._peg_._2667 or 1597_._28_._peg_._2668 | -
rxn00324_c: Glycolate:NADP+ oxidoreductase | NADP + Glycolate ⇌ NADPH + Glyoxalate + H+ | cytosol | 1.1.1.26, 1.1.1.79 | 1597_._28_._peg_._2164 and 1597_._28_._peg_._2164 | -
rxn00512_c: Glycolate:NAD+ oxidoreductase | NAD + Glycolate ⇌ NADH + Glyoxalate + H+ | cytosol | 1.1.1.26, 1.1.1.29, 1.1.99.14 | (1597_._28_._peg_._2164 and 1597_._28_._peg_._2164) or 1597_._28_._peg_._2164 | -
rxn00980_c: 2-Phosphoglycolate phosphohydrolase | H2O + 2-Phosphoglycolate → Phosphate + Glycolate | cytosol | 3.1.3.18 | 1597_._28_._peg_._1698 | -
rxn01014_c: hydroxypyruvate carboxy-lyase (glycolaldehyde-forming) | H+ + Hydroxypyruvate ⇌ CO2 + Glycolaldehyde | cytosol | 4.1.1.40 | 1597_._28_._peg_._1219 or 1597_._28_._peg_._1220 | -
rxn00979_c: glycolaldehyde:NAD+ oxidoreductase | H2O + NAD + Glycolaldehyde → NADH + 2 H+ + Glycolate | cytosol | 1.2.1.21 | 1597_._28_._peg_._2948 | -